matlab (sysbiolux/ISB705MetabolicNetworkModeling), a genome-scale metabolic model of Homo sapiens: subsystems with one or two reactions

Vitamin B12 metabolism
- Proton + Nicotinamide Adenine Dinucleotide - Reduced + 2 Aquacob(III)Alamin -> 2 Water + Nicotinamide Adenine Dinucleotide + 2 Cob(Ii)Alamin in the cytosol. NADH:Cob (III)Alamine Oxidoreductase (EC 1.16.1.3), no gene assigned. PMID 14633777.

Alkaloid synthesis
- Water + Cocaine -> Proton + Benzoate + Ecgoninium Methyl Ester in the endoplasmic reticulum. Carboxylesterase (Cocaine), Endoplasmatic Reticulum (EC 3.1.1.1), encoded by CES2. PMID 9169443.

Nucleotide sugar metabolism
- Proton + Uridine-5'-Diphosphate-Glucuronate -> Carbon Dioxide + Uridine-5'-Diphosphate-Alpha-D-Xylose in the Golgi apparatus. UDP-D-Glucuronate Decarboxylase, Golgi Apparatus (EC 4.1.1.35), encoded by UXS1. PMID 11877387, 4293108, 8496172.

Hippurate metabolism
- Coenzyme A + Adenosine Triphosphate + Benzoate -> Adenosine Monophosphate + Diphosphate + Benzoyl Coenzyme A in the mitochondrion. Benzoyl Coenzyme A Formation, no gene assigned. PMID 20849615, 23342949. AH: Hippurate biosynthesis from benzoic acid via benzoyl-CoA takes place in the mitochondrial of the liver and the renal cortex. Hippurate is a common mammalian-microbial co-metabolite.
- Glycine + Benzoyl Coenzyme A -> Proton + Coenzyme A + N-Benzoylglycinate in the mitochondrion. Hippurate (Benzoylglycinate) Formation, no gene assigned. PMID 20849615, 23342949. AH: Hippurate biosynthesis from benzoic acid via benzoyl-CoA takes place in the mitochondrial of the liver and the renal cortex. Hippurate is a common mammalian-microbial co-metabolite.

Nucleotide metabolism
- Water + Adenosine Triphosphate -> Proton + Adenosine Monophosphate + Diphosphate in the mitochondrion. Nucleoside-Triphosphate Diphosphatase (EC 3.6.1.19), encoded by ITPA.

Lipoate metabolism
- Proton + Nicotinamide Adenine Dinucleotide - Reduced + Lipoate <-> Nicotinamide Adenine Dinucleotide + Dihydrolipoamide in the cytosol. Dihydrolipoyl Dehydrogenase (EC 1.8.1.4), encoded by DLD.